D-Alanine metabolism in Chlamydia trachomatis L2b/8200/07
Subsystem of Path2Models BMID000000142329, a genome-scale metabolic model of Chlamydia trachomatis L2b/8200/07. It holds 1 reaction and 1 gene.
The model assigns no subsystems; reactions are grouped by the KEGG pathway of their KEGG reaction, so a group may be only a fragment of its pathway. Arrows are two-way because the pipeline did not curate directions.

1. D-alanine:D-alanine ligase (ADP-forming), EC 6.3.2.4
   H(+) + D-alanyl-D-alanine + ADP + phosphate <=> 2 D-alanine zwitterion + ATP  (intracellular)
   Genes: MetaCyc_GJU4_811_MONOMER